One subsystem of Path2Models BMID000000141144, a genome-scale metabolic model of Pseudomonas fluorescens (strain Pf0-1): 11 reactions and 9 genes.
The model assigns no subsystems; reactions are grouped by the KEGG pathway of their KEGG reaction, so a group may be only a fragment of its pathway. Arrows are two-way because the pipeline did not curate directions.

reaction | equation | compartment | EC | gene rule | PMID
R06851 | H2O + NADP(+) + benzene-1,2,4-triol <-> H(+) + hydroquinone + dioxygen + NADPH | intracellular | 1.14.13.- | Pfl01_5431 | -
catechol:oxygen 1,2-oxidoreductase | 2 H(+) + 2-chloro-cis,cis-muconate(2-) <-> 3-chlorocatechol + dioxygen | intracellular | 1.13.11.1 | Pfl01_2327 or Pfl01_2961 | -
catechol:oxygen 1,2-oxidoreductase | H(+) + 2,3,5-trichloro-cis,cis-muconate(2-) <-> dioxygen + 3,4,6-trichlorocatechol | intracellular | 1.13.11.1 | Pfl01_2327 or Pfl01_2961 | -
R04258 | 2 H(+) + 3-chloro-cis,cis-muconate(2-) <-> 4-chlorocatechol + dioxygen | intracellular | 1.13.11.1 | Pfl01_2327 or Pfl01_2961 | -
R05448 | H2O + 2,6-dichloro-p-hydroquinone + NAD(+) <-> H(+) + NADH(2-) + dioxygen + 2,6-dichlorophenol | intracellular | 1.14.13.- | Pfl01_5431 | -
R05449 | H2O + 2,6-dichloro-p-hydroquinone + Cl(-) + 2 NAD(+) <-> H(+) + 2 NADH(2-) + dioxygen + 2,4,6-trichlorophenol | intracellular | 1.14.13.- | Pfl01_5431 | -
tetrachlorocatechol:oxygen 1,2-oxidoreductase | H(+) + tetrachloro-cis,cis-muconate(2-) <-> dioxygen + tetrachlorocatechol | intracellular | 1.13.11.1 | Pfl01_2327 or Pfl01_2961 | -
R05390 | H(+) + 3-chloro-cis,cis-muconate(2-) <-> CO(2) + Cl(-) + protoanemonin | intracellular | 5.5.1.1 | Pfl01_2325 or Pfl01_2963 | -
Chloroacetic acid halidohydrolase | H(+) + glycolate + Cl(-) <-> chloroacetate + H2O | intracellular | 3.8.1.10, 3.8.1.2, 3.8.1.3, 3.8.1.9 | Pfl01_3922 or Pfl01_3802 or MetaCyc_GJBD_3854_MONOMER | -
4-carboxymethylenebut-2-en-4-olide lactonohydrolase | H2O + trans-dienelactone <-> H(+) + maleylacetate | intracellular | 3.1.1.45 | MetaCyc_GJBD_1649_MONOMER | -
4-Carboxymethylenebut-2-en-4-olide lactonohydrolase | H2O + 4-carboxylatomethylenebut-2-en-4-olide <-> H(+) + maleylacetate | intracellular | 3.1.1.45 | MetaCyc_GJBD_1649_MONOMER | -

Genes: Pfl01_5431, Pfl01_2327, Pfl01_2961, Pfl01_3922, Pfl01_3802, MetaCyc_GJBD_3854_MONOMER, Pfl01_2325, Pfl01_2963, MetaCyc_GJBD_1649_MONOMER

Subsystem: Chlorocyclohexane and chlorobenzene degradation